One subsystem of output_orthofinder_from_CFT073 (PaulineGHG/aucomana), a genome-scale metabolic model of an organism or community that the file does not name: 3 reactions and 3 genes.

reaction | equation | compartment | EC | gene rule | PMID
Glucokinase | D-glucopyranose + ATP → D-glucopyranose 6-phosphate + ADP + H+ | cytosol | - | UTI89_C2720 | -
Glucose-6-phosphate isomerase | D-glucopyranose 6-phosphate ⇌ β-D-fructofuranose 6-phosphate | cytosol | - | UTI89_C4593 | -
Glucosamine-6-phosphate isomerase | α-D-glucosamine 6-phosphate + H2O ⇌ β-D-fructofuranose 6-phosphate + ammonium | cytosol | - | UTI89_C0672 | -

Subsystem: UDP-N-acetyl-D-galactosamine biosynthesis II